One subsystem of Lactobacillus paracasei NRIC 1981 (Tjmoutinho/Lactobacillus), a genome-scale metabolic model of Lacticaseibacillus paracasei NRIC 1981: 4 reactions and 9 genes.
The model file names no subsystems; reactions are grouped by the subsystem or pathway that their identifiers have in BiGG, VMH, KEGG or MetaCyc, so a group may be only a fragment of its pathway.

1. D-arabino-hex-3-ulose-6-phosphate isomerase, EC 5.3.1.27
   D-arabino-6-Phospho-hex-3-ulose <=> D-fructose-6-phosphate  (cytosol)
   Genes: 1435040_._3_._peg_._3345 or 1435040_._3_._peg_._3426 or 1435040_._3_._peg_._3536

2. ATP:D-fructose-6-phosphate 1-phosphotransferase, EC 2.7.1.11
   ATP + D-fructose-6-phosphate <=> ADP + H+ + D-fructose-1,6-bisphosphate  (cytosol)
   Genes: 1435040_._3_._peg_._1156 or 1435040_._3_._peg_._2323

3. D-Fructose-1,6-bisphosphate 1-phosphohydrolase, EC 3.1.3.11
   H2O + D-fructose-1,6-bisphosphate => Phosphate + D-fructose-6-phosphate  (cytosol)
   Genes: 1435040_._3_._peg_._1476 or 1435040_._3_._peg_._2324

4. D-fructose-1,6-bisphosphate D-glyceraldehyde-3-phosphate-lyase (glycerone-phosphate-forming), EC 4.1.2.13
   D-fructose-1,6-bisphosphate <=> Glycerone-phosphate + Glyceraldehyde3-phosphate  (cytosol)
   Genes: 1435040_._3_._peg_._1570 or 1435040_._3_._peg_._3296

Subsystem: Methane metabolism